Benzoate degradation in Escherichia coli MS 145 7
Subsystem of AGORA2 Escherichia coli MS 145 7, a genome-scale metabolic model of Escherichia coli MS 145 7, version 2.01. It holds 3 reactions and 2 genes.

1. 3-oxoadipyl-CoA thiolase, EC 2.3.1.174
   CoA + 3-Oxoadipyl-CoA -> Acetyl-CoA + Succinyl-CoA  (cytosol)

2. 1,2-dihydrodihydroxybenzoate dehydrogenase, EC 1.3.1.25
   cis-1,2-dihydroxycyclohexa-3,5-diene-1-carboxylate + NAD+ -> Catechol + CO2 + H+ + NADH  (cytosol)
   Genes: WP_000347664.1

3. benzoylformate carboxy-lyase
   Benzoylformate + H+ <-> Benzaldehyde + CO2  (cytosol)
   Genes: HMPREF9348_RS18440